Organism: Rattus norvegicus
Category: Metabolic
Propagated by homology from PW016143

## Summary
Phosphatidylethanolamines (PE) are a class of phospholipids that incorporate a phosphoric acid headgroup into a diacylglycerol backbone. They are the second most abundant phospholipid in eukaryotic cell membranes, and contrary to phosphatidylcholine, it is concentrated with phosphatidylserine in the cell membrane's inner leaflet. In the visualization, all enzymes that are dark green in colour are membrane-localized. The first pathway synthesizes phosphatidylethanolamine from ethanolamine via the Kennedy pathway. First, the cytosol-localized enzyme choline/ethanolamine kinase catalyzes the conversion of choline into phosphocholine. Second, choline-phosphate cytidylyltransferase, localized to the endoplasmic reticulum membrane, catalyzes the conversion of phosphocholine to CDP-choline. Last, choline/ethanolaminephosphotransferase catalyzes phosphatidylcholine biosynthesis from CDP-choline. It requires either magnesium or manganese ions as cofactors. Phosphatidylethanolamine is also synthesized from phosphatidylserine at the mitochondrial inner membrane by phosphatidylserine decarboxylase. Phosphatidylserine, itself, is synthesized using a base-exchange reaction with phosphatidylcholine. This reaction is catalyzed by phosphatidylserine synthase which is located in the endoplasmic reticulum membrane.

## Proteins
Phosphatidylserine decarboxylase proenzyme, mitochondrial (Pisd, D3ZAW2); Phosphatidylserine synthase 1 (Ptdss1, Q5PQL5); Ethanolamine-phosphate cytidylyltransferase (Pcyt2, O88637); Choline kinase alpha (Chka, Q01134); Cholinephosphotransferase 1 (Chpt1, Q66H21)

## Metabolites
Adenosine diphosphate; Adenosine triphosphate; CDP-Ethanolamine; Carbon dioxide; Choline; Cytidine monophosphate; Cytidine triphosphate; DG(18:1(9Z)/20:1(11Z)/0:0); Ethanolamine; Hydrogen Ion; L-Serine; O-Phosphoethanolamine; PC(18:1(9Z)/20:1(11Z)); PE(18:1(9Z)/20:1(11Z)); PS(18:1(9Z)/20:1(11Z)); Pyrophosphate

## Reactions and transport
1. PC(18:1(9Z)/20:1(11Z)) + L-Serine => Choline + PS(18:1(9Z)/20:1(11Z)); catalysed by Phosphatidylserine synthase 1 (Ptdss1); EC 2.7.8.-
2. Transport: PS(18:1(9Z)/20:1(11Z)) [Endoplasmic Reticulum Membrane] => PS(18:1(9Z)/20:1(11Z)) [Mitochondrial Inner Membrane]
3. PS(18:1(9Z)/20:1(11Z)) => PE(18:1(9Z)/20:1(11Z)) + Carbon dioxide; catalysed by Phosphatidylserine decarboxylase proenzyme, mitochondrial (Pisd)
4. Transport: PE(18:1(9Z)/20:1(11Z)) [Endoplasmic Reticulum Membrane] => PE(18:1(9Z)/20:1(11Z)) [Mitochondrial Inner Membrane]
5. Ethanolamine + Adenosine triphosphate => Adenosine diphosphate + Hydrogen Ion + O-Phosphoethanolamine; catalysed by Choline/ethanolamine kinase (Chka); EC 2.7.1.82
6. Cytidine triphosphate + O-Phosphoethanolamine => CDP-Ethanolamine + Pyrophosphate; catalysed by Ethanolamine-phosphate cytidylyltransferase (Pcyt2); EC 2.7.7.14
7. CDP-Ethanolamine + DG(18:1(9Z)/20:1(11Z)/0:0) => Cytidine monophosphate + PE(18:1(9Z)/20:1(11Z)); catalysed by Cholinephosphotransferase 1 (Chpt1)

## Linked pathways
Phosphatidylcholine Biosynthesis via PC(18:1(9Z)/20:1(11Z))

Pathway: Phosphatidylethanolamine Biosynthesis PE(18:1(9Z)/20:1(11Z)) (SMP0087668, PW088687)